Cardiolipin Biosynthesis CL(a-15:0/17:0/a-17:0/22:0) (SMP0665034)

Organism: Rattus norvegicus
Category: Metabolite Pathway / Metabolic
Propagated by homology from SMP0224522

Summary
Cardiolipin (CL) is an important component of the inner mitochondrial membrane where it constitutes about 20% of the total lipid composition. It is essential for the optimal function of numerous enzymes that are involved in mitochondrial energy metabolism (Wikipedia). Cardiolipin biosynthesis occurs mainly in the mitochondria, but there also exists an alternative synthesis route for CDP-diacylglycerol that takes place in the endoplasmic reticulum. This second route may supplement this pathway. All membrane-localized enzymes are coloured dark green in the image. First, dihydroxyacetone phosphate (or glycerone phosphate) from glycolysis is used by the cytosolic enzyme glycerol-3-phosphate dehydrogenase [NAD(+)] to synthesize sn-glycerol 3-phosphate. Second, the mitochondrial outer membrane enzyme glycerol-3-phosphate acyltransferase esterifies an acyl-group to the sn-1 position of sn-glycerol 3-phosphate to form 1-acyl-sn-glycerol 3-phosphate (lysophosphatidic acid or LPA). Third, the enzyme 1-acyl-sn-glycerol-3-phosphate acyltransferase converts LPA into phosphatidic acid (PA or 1,2-diacyl-sn-glycerol 3-phosphate) by esterifying an acyl-group to the sn-2 position of the glycerol backbone. PA is then transferred to the inner mitochondrial membrane to continue cardiolipin synthesis. Fourth, magnesium-dependent phosphatidate cytidylyltransferase catalyzes the conversion of PA into CDP-diacylglycerol. Fifth, CDP-diacylglycerol--glycerol-3-phosphate 3-phosphatidyltransferase synthesizes phosphatidylglycerophosphate (PGP). Sixth, phosphatidylglycerophosphatase and protein-tyrosine phosphatase dephosphorylates PGP to form phosphatidylglycerol (PG). Last, cardiolipin synthase catalyzes the synthesis of cardiolipin by transferring a phosphatidyl group from a second CDP-diacylglycerol to PG. It requires a divalent metal cation cofactor.

References
PMID 15057822, PMID 22673903, PMID 15489334, PMID 15632090